One subsystem of AGORA2 Staphylococcus aureus subsp aureus str JKD6009, a genome-scale metabolic model of Staphylococcus aureus subsp aureus str JKD6009, version 2.01: 10 reactions and 10 genes.

1. glutamate-1-semialdehyde aminotransferase, EC 5.4.3.8
   L-Glutamate 1-semialdehyde <-> 5-Amino-4-oxopentanoate  (cytosol)
   Genes: SA009_RS12145 or SA009_RS13190

2. Porphobilinogen Synthase, EC 4.2.1.24
   2 5-Amino-4-oxopentanoate -> 2 H2O + H+ + Porphobilinogen  (cytosol)
   Genes: SA009_RS13185

3. Hydroxymethylbilane Synthase, EC 2.5.1.61, 4.3.1.8
   H2O + 4 Porphobilinogen -> Hydroxymethylbilane + 4 Ammonium  (cytosol)
   Genes: SA009_RS13175

4. Uroporphyrinogen-Iii Synthase, EC 4.2.1.75
   Hydroxymethylbilane -> H2O + Uroporphyrinogen III  (cytosol)
   Genes: SA009_RS13180

5. Uroporphyrinogen Decarboxylase (Uroporphyrinogen Iii), EC 4.1.1.37
   4 H+ + Uroporphyrinogen III -> 4 CO2 + Coproporphyrinogen III  (cytosol)
   Genes: SA009_RS11150

6. Coproporphyrinogen Oxidase (O2 Required), EC 1.3.3.3
   Coproporphyrinogen III + 2 H+ + O2 -> 2 CO2 + 2 H2O + Protoporphyrinogen IX  (cytosol)
   Genes: SA009_RS00005

7. protoporphyrin hydrolase, EC 1.3.3.4
   3 O2 + 2 Protoporphyrinogen IX -> 6 H2O + 2 Protoporphyrin  (cytosol)
   Genes: SA009_RS11160

8. Ferrochelatase, Cytosol
   Fe2+ + Protoporphyrin -> 2 H+ + Protoheme  (cytosol)
   Genes: SA009_RS11155

9. Heme O synthase, EC 2.5.1.-
   Farnesyl diphosphate + H2O + Protoheme -> Heme O + Diphosphate  (cytosol)
   Genes: SA009_RS02485

10. uroporphyrinogen decarboxylase (uroporphyrinogen I), EC 4.1.1.37
   UroporphyrinogenI + 4 H+ -> 4 CO2 + Coproporphyrinogen I  (cytosol)
   Genes: SA009_RS11150

Genes: SA009_RS00005, SA009_RS11155, SA009_RS12145, SA009_RS13190, SA009_RS02485, SA009_RS13175, SA009_RS13185, SA009_RS11160, SA009_RS13180, SA009_RS11150

Subsystem: Heme synthesis